Parabacteroides merdae ATCC 43184 (medlocklab/iterative_pfba): Lipopolysaccharide biosynthesis
Organism: Parabacteroides merdae ATCC 43184
18 reactions and 12 genes.
The model file names no subsystems; reactions are grouped by the subsystem or pathway that their identifiers have in BiGG, VMH, KEGG or MetaCyc, so a group may be only a fragment of its pathway.

1. phosphoenolpyruvate:D-arabinose-5-phosphate C-(1-carboxyvinyl)transferase (phosphate-hydrolysing, 2-carboxy-2-oxoethyl-forming) (rxn02331_c), EC 2.5.1.55, 4.1.2.16
   H2O + Phosphoenolpyruvate + D-Arabinose5-phosphate → Phosphate + 3-Deoxy-D-manno-octulosonate8-phosphate  (cytosol)
   Genes: 411477_._4_._peg_._3274

2. 3-Deoxy-D-manno-octulosonate-8-phosphate 8-phosphohydrolase (rxn02404_c), EC 3.1.3.45
   H2O + 3-Deoxy-D-manno-octulosonate8-phosphate → Phosphate + KDO  (cytosol)
   Genes: 411477_._4_._peg_._1305

3. CTP:3-deoxy-D-manno-octulosonate cytidylyltransferase (rxn02405_c), EC 2.7.7.38
   CTP + KDO → PPi + H+ + CMP-KDO  (cytosol)
   Genes: 411477_._4_._peg_._3298 or 411477_._4_._peg_._3198

4. CMP-3-deoxy-D-manno-oct-2-ulosonate:lipid IVA 3-deoxy-D-manno-oct-2-ulosonate transferase (rxn03182_c), EC 2.4.99.12
   CMP-KDO + Lipid IV(A) → KDO-lipid IV(A) + H+ + CMP  (cytosol)

5. CMP-3-deoxy-D-manno-oct-2-ulosonate:(KDO)-lipid IVA 3-deoxy-D-manno-oct-2-ulosonate transferase (rxn03439_c), EC 2.4.99.13
   KDO-lipid IV(A) + CMP-KDO → kdo2-lipid iva + H+ + CMP  (cytosol)

6. Endotoxin Synthesis (lauroyl transferase) (rxn06865_c), EC 2.3.1.-, 2.3.1.241
   kdo2-lipid iva + Dodecanoyl-ACP → Lauroyl-KDO2-lipid IV(A) + ACP  (cytosol)
   Genes: 411477_._4_._peg_._1519

7. Endotoxin Synthesis (myristoyl transferase) (rxn06848_c), EC 2.3.1.-
   Myristoyl-ACP + Lauroyl-KDO2-lipid IV(A) → ACP + kdo2-lipid a  (cytosol)

8. (R)-3-Hydroxytetradecanoly-[acyl-carrier-protein]:UDP-N-acetyl-glucosamine 3-O-(3-hydroxytetradecanoyl)transferase (rxn06729_c), EC 2.3.1.129
   UDP-N-acetylglucosamine + H+ + HMA → UDP-3-O-(beta-hydroxymyristoyl)-N-acetylglucosamine + ACP  (cytosol)
   Genes: 411477_._4_._peg_._1067 or 411477_._4_._peg_._3148

9. UDP-3-O-[(3R)-3-hydroxymyristoyl]-N-acetylglucosamine amidohydrolase (rxn03146_c), EC 3.5.1.108
   H2O + UDP-3-O-(beta-hydroxymyristoyl)-N-acetylglucosamine ⇌ Acetate + UDP-3-O-(beta-hydroxymyristoyl)-D-glucosamine  (cytosol)
   Genes: 411477_._4_._peg_._1068

10. (3R)-3-hydroxymyristoyl-[acyl-carrier protein]:UDP-3-O-[(3R)-3-hydroxymyristoyl]-alpha-D-glucosamine N-acetyltransferase (rxn06723_c), EC 2.3.1.191
   UDP-3-O-(beta-hydroxymyristoyl)-D-glucosamine + HMA → UDP-2,3-bis(3-hydroxytetradecanoyl)glucosamine + ACP  (cytosol)
   Genes: 411477_._4_._peg_._1069

11. UDP-2,3-bis(3-hydroxytetradecanoyl)glucosamine:2,3-bis-(3-hydroxytetradecanoyl)-alpha-D-glucosaminyl-1-phosphate 2,3-bis(3-hydroxytetradecanoyl)-glucosaminyltransferase (rxn03159_c), EC 2.4.1.182
   UDP-2,3-bis(3-hydroxytetradecanoyl)glucosamine + Lipid X ⇌ UDP + Lipid A disaccharide  (cytosol)
   Genes: 411477_._4_._peg_._474

12. ATP:2,3,2',3'-tetrakis(3-hydroxytetradecanoyl)-D-glucosaminyl-beta-D-1,6-glucosaminyl-alpha-phosphate 4-O'-phosphotransferase (rxn03181_c), EC 2.7.1.130
   ATP + Lipid A disaccharide ⇌ ADP + H+ + Lipid IV(A)  (cytosol)
   Genes: 411477_._4_._peg_._2989

13. UDP-2,3-bis[(3R)-3-hydroxymyristoyl]-alpha-D-glucosamine 2,3-bis[(3R)-3-hydroxymyristoyl]-beta-D-glucosaminyl 1-phosphate phosphohydrolase (rxn03130_c), EC 3.6.1.54
   H2O + UDP-2,3-bis(3-hydroxytetradecanoyl)glucosamine → 2 H+ + UMP + Lipid X  (cytosol)
   Genes: 411477_._4_._peg_._553

14. D-glycero-beta-D-manno-heptose-7-phosphate aldose-ketose-isomerase (rxn03917_c), EC 5.3.1.28
   Sedoheptulose7-phosphate → D-Glycero-D-manno-heptose7-phosphate  (cytosol)

15. ATP:D-glycero-beta-D-manno-heptose 7-phosphate 1-phosphotransferase (rxn03918_c), EC 2.7.1.167
   ATP + D-Glycero-D-manno-heptose7-phosphate → H+ + D-Glycero-D-manno-heptose1-7-bisphosphate + ADP  (cytosol)

16. D-glycero-beta-D-manno-heptose 1,7-bisphosphate 7-phosphohydrolase (rxn03919_c), EC 3.1.3.82
   H2O + D-Glycero-D-manno-heptose1-7-bisphosphate → Phosphate + D-Glycero-D-manno-heptose1-phosphate  (cytosol)

17. ATP:D-glycero-beta-D-manno-heptose 1-phosphate adenylyltransferase (rxn03916_c), EC 2.7.7.70
   D-Glycero-D-manno-heptose1-phosphate + ATP → PPi + ADP-D-glycero-D-manno-heptose  (cytosol)

18. ADP-D-glycero-D-manno-heptose 6-epimerase (rxn03511_c), EC 5.1.3.20
   ADP-D-glycero-D-manno-heptose → ADP-L-glycero-D-manno-heptose  (cytosol)

Genes: 411477_._4_._peg_._2989, 411477_._4_._peg_._3274, 411477_._4_._peg_._1305, 411477_._4_._peg_._474, 411477_._4_._peg_._1069, 411477_._4_._peg_._1068, 411477_._4_._peg_._3298, 411477_._4_._peg_._3198, 411477_._4_._peg_._1519, 411477_._4_._peg_._1067, 411477_._4_._peg_._3148, 411477_._4_._peg_._553